# Fatty acid degradation - Pedobacter sp. D749
KEGG pathway pev00071
Organism: Pedobacter sp. D749 (Prokaryotes > Bacteria > Bacteroidota > Pedobacter)
Genes are placed on KEGG's reference pathway by orthology. The organism may not use every step.
Only part of this genome's gene assignments is listed here.
Class: Metabolism > Lipid metabolism

[Reactions]
- (S)-3-Hydroxyhexadecanoyl-CoA <=> 3-Oxopalmitoyl-CoA. (S)-3-Hydroxyhexadecanoyl-CoA + NAD+ <=> 3-Oxopalmitoyl-CoA + NADH + H+ (R04737, EC 1.1.1.35). Catalysed by 3-hydroxyacyl-CoA dehydrogenase: KYH19_16825.
- (S)-3-Hydroxytetradecanoyl-CoA <=> 3-Oxotetradecanoyl-CoA. (S)-3-Hydroxytetradecanoyl-CoA + NAD+ <=> 3-Oxotetradecanoyl-CoA + NADH (R04739, EC 1.1.1.35). Catalysed by 3-hydroxyacyl-CoA dehydrogenase: KYH19_16825.
- (S)-3-Hydroxydodecanoyl-CoA <=> 3-Oxododecanoyl-CoA. (S)-3-Hydroxydodecanoyl-CoA + NAD+ <=> 3-Oxododecanoyl-CoA + NADH + H+ (R04741, EC 1.1.1.35). Catalysed by 3-hydroxyacyl-CoA dehydrogenase: KYH19_16825.
- (S)-Hydroxydecanoyl-CoA <=> 3-Oxodecanoyl-CoA. (S)-Hydroxydecanoyl-CoA + NAD+ <=> 3-Oxodecanoyl-CoA + NADH + H+ (R04743, EC 1.1.1.35). Catalysed by 3-hydroxyacyl-CoA dehydrogenase: KYH19_16825.
- (S)-3-Hydroxyoctanoyl-CoA <=> 3-Oxooctanoyl-CoA. (S)-3-Hydroxyoctanoyl-CoA + NAD+ <=> 3-Oxooctanoyl-CoA + NADH + H+ (R04745, EC 1.1.1.35). Catalysed by 3-hydroxyacyl-CoA dehydrogenase: KYH19_16825.
- (S)-Hydroxyhexanoyl-CoA <=> 3-Oxohexanoyl-CoA. (S)-Hydroxyhexanoyl-CoA + NAD+ <=> 3-Oxohexanoyl-CoA + NADH + H+ (R04748, EC 1.1.1.35). Catalysed by 3-hydroxyacyl-CoA dehydrogenase: KYH19_16825.
- 3-Oxohexanoyl-CoA <=> Butanoyl-CoA + Acetyl-CoA. Acetyl-CoA + Butanoyl-CoA <=> CoA + 3-Oxohexanoyl-CoA (R01177, EC 2.3.1.9). Catalysed by acetyl-CoA C-acetyltransferase: KYH19_06090.
- (S)-3-Hydroxybutanoyl-CoA <=> Acetoacetyl-CoA. (S)-3-Hydroxybutanoyl-CoA + NAD+ <=> Acetoacetyl-CoA + NADH + H+ (R01975, EC 1.1.1.35). Catalysed by 3-hydroxyacyl-CoA dehydrogenase: KYH19_16825.
- Acetoacetyl-CoA <=> Acetyl-CoA. 2 Acetyl-CoA <=> CoA + Acetoacetyl-CoA (R00238, EC 2.3.1.9). Catalysed by acetyl-CoA C-acetyltransferase: KYH19_06090.
- Hexadecanoic acid <=> Palmitoyl-CoA. ATP + Hexadecanoic acid + CoA <=> AMP + Palmitoyl-CoA + Diphosphate (R01280, EC 6.2.1.3). Catalysed by long-chain-fatty-acid---CoA ligase: KYH19_10650.
- Glutaryl-CoA => Crotonoyl-CoA. Glutaryl-CoA + FAD <=> FADH2 + Crotonoyl-CoA + CO2 (R02487, EC 1.3.8.6). Catalysed by glutaryl-CoA dehydrogenase: KYH19_13600.
- Primary alcohol <=> Aldehyde. Primary alcohol + NAD+ <=> Aldehyde + NADH + H+ (R00623, EC 1.1.1.1). Catalysed by alcohol dehydrogenase, propanol-preferring: adhP (KYH19_01415).
- Aldehyde <=> Fatty acid. Aldehyde + NAD+ + H2O <=> Fatty acid + NADH + H+ (R00631, EC 1.2.1.3). Catalysed by aldehyde dehydrogenase (NAD+): KYH19_20295.

[Modules complete in this genome]
- beta-Oxidation, acyl-CoA synthesis (M00086)
